One subsystem of Escherichia coli str. K-12 substr. MG1655 (brsynth/rpExtractSink), a genome-scale metabolic model of Escherichia coli K-12: 5 reactions and 6 genes.
The model file names no subsystems; reactions are grouped by the subsystem or pathway that their identifiers have in BiGG, VMH, KEGG or MetaCyc, so a group may be only a fragment of its pathway.

- N-acetylmuramoyl-L-alanyl-D-glutamyl-meso-2,6-diaminopimelyl-D-alanyl-D-alanine-diphosphoundecaprenol + UDP-N-acetyl-alpha-D-glucosamine -> H(+) + UDP + N-acetylmuramoyl-L-alanyl-D-glutamyl-meso-2,6-diaminopimelyl-D-alanyl-D-alanine-diphosphoundecaprenyl-N-acetylglucosamine in the cytoplasm. R6A6C62B1 (EC 2.4.1.227), encoded by MURG_ECOLI.
- 2 D-alanine + ATP <-> H(+) + D-alanyl-D-alanine + ADP + phosphate in the cytoplasm. RBEF6EB74 (EC 6.3.2.4), encoded by DDLA_ECOLI or DDLB_ECOLI.
- ATP + L-alanine + UDP-N-acetylmuramic acid -> H(+) + ADP + UDP-N-acetylmuramoyl-L-alanine + phosphate in the cytoplasm. RE7491C3B (EC 6.3.2.8), encoded by MURC_ECOLI.
- ATP + D-glutamate + UDP-N-acetylmuramoyl-L-alanine -> H(+) + ADP + UDP-N-acetylmuramoyl-L-alanyl-D-glutamic acid + phosphate in the cytoplasm. R20C805A (EC 6.3.2.9), encoded by MURD_ECOLI.
- ATP + meso-2,6-diaminopimelate + UDP-N-acetylmuramoyl-L-alanyl-D-glutamic acid -> H(+) + UDP-N-acetyl-alpha-D-muramoyl-L-alanyl-gamma-D-glutamyl-meso-diaminopimelate + ADP + phosphate in the cytoplasm. R34E1F233 (EC 6.3.2.13), encoded by MURE_ECOLI.

Subsystem: kegg:Peptidoglycan biosynthesis